Microbial metabolism in diverse environments - Mycobacterium tuberculosis BT2 (part 1 of 2)
KEGG pathway mtuu01120
Organism: Mycobacterium tuberculosis BT2 (Prokaryotes > Bacteria > Actinomycetota > Mycobacterium)
The steps and any description are KEGG's general ones. This genome's genes are matched to them by orthology.
Class: Pathway map

## Pentose phosphate pathway (Pentose phosphate cycle) (module M00004, complete in this genome)
1) beta-D-Glucose 6-phosphate <=> D-Glucono-1,5-lactone 6-phosphate. beta-D-Glucose 6-phosphate + NADP+ <=> D-Glucono-1,5-lactone 6-phosphate + NADPH + H+ (R02736, EC 1.1.1.363, 1.1.1.49). Catalysed by glucose-6-phosphate 1-dehydrogenase: zwf1 (HKBT2_1193), zwf2 (HKBT2_1547). Alternatively: beta-D-Glucose 6-phosphate + NAD+ <=> D-Glucono-1,5-lactone 6-phosphate + NADH + H+ (R10907, EC 1.1.1.363). Catalysed by glucose-6-phosphate 1-dehydrogenase: zwf1, zwf2.
2) D-Glucono-1,5-lactone 6-phosphate <=> 6-Phospho-D-gluconate. D-Glucono-1,5-lactone 6-phosphate + H2O <=> 6-Phospho-D-gluconate (R02035, EC 3.1.1.31). Catalysed by 6-phosphogluconolactonase: devB (HKBT2_1545).
3) 6-Phospho-D-gluconate <=> D-Ribulose 5-phosphate. 6-Phospho-D-gluconate + NADP+ <=> D-Ribulose 5-phosphate + CO2 + NADPH + H+ (R01528, EC 1.1.1.44). Catalysed by 6-phosphogluconate dehydrogenase: HKBT2_1194, gnd1 (HKBT2_1941). Alternatively: 6-Phospho-D-gluconate + NAD+ <=> D-Ribulose 5-phosphate + CO2 + NADH + H+ (R10221, EC 1.1.1.343). Catalysed by 6-phosphogluconate dehydrogenase: HKBT2_1194, gnd1.
4) D-Ribulose 5-phosphate <=> D-Xylulose 5-phosphate (R01529, EC 5.1.3.1). Catalysed by ribulose-phosphate 3-epimerase: rpe (HKBT2_1505).
5) From the product of step 3: D-Ribulose 5-phosphate <=> D-Ribose 5-phosphate. D-Ribose 5-phosphate <=> D-Ribulose 5-phosphate (R01056, EC 5.3.1.6). Catalysed by ribose 5-phosphate isomerase B: HKBT2_2606.
6) D-Ribose 5-phosphate + D-Xylulose 5-phosphate <=> Sedoheptulose 7-phosphate + D-Glyceraldehyde 3-phosphate. Sedoheptulose 7-phosphate + D-Glyceraldehyde 3-phosphate <=> D-Ribose 5-phosphate + D-Xylulose 5-phosphate (R01641, EC 2.2.1.1). Catalysed by transketolase: tkt (HKBT2_1549).
7) Sedoheptulose 7-phosphate + D-Glyceraldehyde 3-phosphate <=> D-Erythrose 4-phosphate + D-Fructose 6-phosphate (R08575, EC 2.2.1.2). Catalysed by transaldolase: tal (HKBT2_1548).
8) D-Erythrose 4-phosphate + D-Xylulose 5-phosphate <=> D-Fructose 6-phosphate + D-Glyceraldehyde 3-phosphate. D-Fructose 6-phosphate + D-Glyceraldehyde 3-phosphate <=> D-Erythrose 4-phosphate + D-Xylulose 5-phosphate (R01067, EC 2.2.1.1). Catalysed by transketolase: tkt.
9) D-Fructose 6-phosphate <=> alpha-D-Glucose 6-phosphate. alpha-D-Glucose 6-phosphate <=> D-Fructose 6-phosphate (R13199, EC 5.3.1.9). Catalysed by glucose-6-phosphate isomerase: pgi (HKBT2_0995).
10) alpha-D-Glucose 6-phosphate <=> beta-D-Glucose 6-phosphate (R02739, EC 5.3.1.9). Catalysed by glucose-6-phosphate isomerase: pgi.

## Methylcitrate cycle (module M00982, complete in this genome)
1) Oxaloacetate + Propanoyl-CoA <=> 2-Methylcitrate. 2-Methylcitrate + CoA <=> Propanoyl-CoA + Oxaloacetate + H2O (R00931, EC 2.3.3.5). Catalysed by 2-methylcitrate synthase: gltA1 (HKBT2_1204).
2) 2-Methylcitrate <=> 2-Methyl-trans-aconitate. Reaction R11263. No gene is listed for this step.
3) 2-Methyl-trans-aconitate <=> (Z)-But-2-ene-1,2,3-tricarboxylate. Reaction R11264. No gene is listed for this step.
Alternative to steps 2-3: 2-Methylcitrate <=> (Z)-But-2-ene-1,2,3-tricarboxylate. 2-Methylcitrate <=> (Z)-But-2-ene-1,2,3-tricarboxylate + H2O (R04424, EC 4.2.1.79). Catalysed by 2-methylcitrate dehydratase: HKBT2_1203.
4) (Z)-But-2-ene-1,2,3-tricarboxylate <=> (2S,3R)-3-Hydroxybutane-1,2,3-tricarboxylate. (2S,3R)-3-Hydroxybutane-1,2,3-tricarboxylate <=> (Z)-But-2-ene-1,2,3-tricarboxylate + H2O (R04425, EC 4.2.1.99). Catalysed by aconitate hydratase A / 2-methylisocitrate dehydratase: acn (HKBT2_1579).
5) (2S,3R)-3-Hydroxybutane-1,2,3-tricarboxylate <=> Succinate. (2S,3R)-3-Hydroxybutane-1,2,3-tricarboxylate <=> Pyruvate + Succinate (R00409, EC 4.1.3.30). Catalysed by isocitrate/methylisocitrate lyase: icl (HKBT2_0485).
6) Succinate <=> Fumarate. Quinone + Succinate <=> Hydroquinone + Fumarate (R02164, EC 1.3.5.1). Catalysed by succinate dehydrogenase flavoprotein subunit: HKBT2_0265, sdhA (HKBT2_3505); succinate dehydrogenase iron-sulfur subunit: HKBT2_0264, sdhB (HKBT2_3506); succinate dehydrogenase cytochrome b subunit: sdhC (HKBT2_3503); succinate dehydrogenase membrane anchor subunit: sdhD (HKBT2_3504); succinate dehydrogenase flavoprotein subunit: frdA (HKBT2_1662); succinate dehydrogenase iron-sulfur subunit: frdB (HKBT2_1663); succinate dehydrogenase subunit C: frdC (HKBT2_1664); succinate dehydrogenase subunit D: frdD (HKBT2_1665).
7) Fumarate <=> (S)-Malate. (S)-Malate <=> Fumarate + H2O (R01082, EC 4.2.1.2). Catalysed by fumarate hydratase, class II: fumC (HKBT2_1169).
8) (S)-Malate <=> Oxaloacetate. (S)-Malate + NAD+ <=> Oxaloacetate + NADH + H+ (R00342, EC 1.1.1.37). Catalysed by malate dehydrogenase: mdh (HKBT2_1324). Alternatively: (S)-Malate + Quinone <=> Oxaloacetate + Hydroquinone (R00361, EC 1.1.5.4). Catalysed by malate dehydrogenase (quinone): mqo (HKBT2_3000).

## Assimilatory sulfate reduction, sulfate => H2S (module M00176, complete in this genome)
1) Sulfate <=> Adenylyl sulfate. ATP + Sulfate <=> Diphosphate + Adenylyl sulfate (R00529, EC 2.7.7.4). Catalysed by bifunctional enzyme CysN/CysC: cysN (HKBT2_1372); sulfate adenylyltransferase subunit 2: cysD (HKBT2_1371).
2) Adenylyl sulfate <=> 3'-Phosphoadenylyl sulfate. ATP + Adenylyl sulfate <=> ADP + 3'-Phosphoadenylyl sulfate (R00509, EC 2.7.1.25). Catalysed by bifunctional enzyme CysN/CysC: cysN.
3) 3'-Phosphoadenylyl sulfate <=> Sulfite. Thioredoxin + 3'-Phosphoadenylyl sulfate <=> Thioredoxin disulfide + Sulfite + Adenosine 3',5'-bisphosphate (R02021, EC 1.8.4.8). Catalysed by phosphoadenosine phosphosulfate reductase: cysH (HKBT2_2526).
4) Sulfite <=> Hydrogen sulfide. Hydrogen sulfide + 6 Oxidized ferredoxin + 3 H2O <=> Sulfite + 6 Reduced ferredoxin + 6 H+ (R00859, EC 1.8.7.1). Catalysed by sulfite reductase (ferredoxin): nirA (HKBT2_2525).

## Dissimilatory nitrate reduction, nitrate => ammonia (module M00530, complete in this genome)
1) Nitrate <=> Nitrite. Nitrite + Acceptor + H2O <=> Nitrate + Reduced acceptor (R00798, EC 1.7.99.-). Catalysed by nitrate reductase / nitrite oxidoreductase, alpha subunit: narG (HKBT2_1244), narX (HKBT2_1839); nitrate reductase / nitrite oxidoreductase, beta subunit: narH (HKBT2_1245); nitrate reductase gamma subunit: narI (HKBT2_1247). Alternatively: Nitrate + Hydroquinone <=> Nitrite + Quinone + H2O (R09497, EC 1.7.5.1). Catalysed by nitrate reductase / nitrite oxidoreductase, alpha subunit: narG, narX; nitrate reductase / nitrite oxidoreductase, beta subunit: narH; nitrate reductase gamma subunit: narI.
2) Nitrite <=> Ammonia. Ammonia + 3 NAD+ + 2 H2O <=> Nitrite + 3 NADH + 3 H+ (R00787, EC 1.7.1.15). Catalysed by nitrite reductase (NADH) large subunit: nirB (HKBT2_0269); nitrite reductase (NADH) small subunit: nirD (HKBT2_0270).

## Phosphate acetyltransferase-acetate kinase pathway, acetyl-CoA => acetate (module M00579, complete in this genome)
1) Acetyl-CoA <=> Acetyl phosphate. Acetyl-CoA + Orthophosphate <=> CoA + Acetyl phosphate (R00230, EC 2.3.1.8). Catalysed by phosphate acetyltransferase: HKBT2_0424.
2) Acetyl phosphate <=> Acetate. ATP + Acetate <=> ADP + Acetyl phosphate (R00315, EC 2.7.2.1). Catalysed by acetate kinase: ackA (HKBT2_0425).

## Reductive citrate cycle (Arnon-Buchanan cycle) (module M00173, partly present)
1) Acetyl-CoA <=> Pyruvate. 2 Reduced ferredoxin + Acetyl-CoA + CO2 + 2 H+ <=> 2 Oxidized ferredoxin + Pyruvate + CoA (R01196, EC 1.2.7.11). Catalysed by 2-oxoglutarate/2-oxoacid ferredoxin oxidoreductase subunit alpha: HKBT2_2596; 2-oxoglutarate/2-oxoacid ferredoxin oxidoreductase subunit beta: HKBT2_2595.
2) Pyruvate <=> Phosphoenolpyruvate. ATP + Pyruvate + Orthophosphate <=> AMP + Phosphoenolpyruvate + Diphosphate (R00206, EC 2.7.9.1). Catalysed by pyruvate, orthophosphate dikinase: ppdK (HKBT2_1199).
3) Phosphoenolpyruvate <=> Oxaloacetate. Reaction R00345. No gene is listed for this step.
Alternative to steps 2-3: Pyruvate <=> Oxaloacetate. ATP + Pyruvate + HCO3- <=> ADP + Orthophosphate + Oxaloacetate (R00344, EC 6.4.1.1). Catalysed by pyruvate carboxylase: pca (HKBT2_3121).
4) Oxaloacetate <=> (S)-Malate. Reaction R00342 (mdh), as in step 8 of module M00982.
5) (S)-Malate <=> Fumarate. Reaction R01082 (fumC), as in step 7 of module M00982.
6) Fumarate <=> Succinate. Reaction R02164 (HKBT2_0265, sdhA, HKBT2_0264, sdhB, sdhC, sdhD, frdA, frdB, frdC, frdD), as in step 6 of module M00982.
7) Succinate <=> Succinyl-CoA. ATP + Succinate + CoA <=> ADP + Orthophosphate + Succinyl-CoA (R00405, EC 6.2.1.5). Catalysed by succinyl-CoA synthetase alpha subunit: sucD (HKBT2_1003); succinyl-CoA synthetase beta subunit: sucC (HKBT2_1002).
8) Succinyl-CoA <=> 2-Oxoglutarate. 2 Reduced ferredoxin + Succinyl-CoA + CO2 + 2 H+ <=> 2 Oxidized ferredoxin + 2-Oxoglutarate + CoA (R01197, EC 1.2.7.11, 1.2.7.3). Catalysed by 2-oxoglutarate/2-oxoacid ferredoxin oxidoreductase subunit alpha: HKBT2_2596; 2-oxoglutarate/2-oxoacid ferredoxin oxidoreductase subunit beta: HKBT2_2595.
9) 2-Oxoglutarate <=> Isocitrate. Isocitrate + NADP+ <=> 2-Oxoglutarate + CO2 + NADPH + H+ (R00267, EC 1.1.1.42). Catalysed by isocitrate dehydrogenase: icd2 (HKBT2_0073), HKBT2_3531.
10) Isocitrate <=> cis-Aconitate. Isocitrate <=> cis-Aconitate + H2O (R01900, EC 4.2.1.3). Catalysed by aconitate hydratase: acn.
11) cis-Aconitate <=> Citrate. Citrate <=> cis-Aconitate + H2O (R01325, EC 4.2.1.3). Catalysed by aconitate hydratase: acn.
12) Citrate <=> (3S)-Citryl-CoA. Reaction R01322. No gene is listed for this step.
13) (3S)-Citryl-CoA <=> Oxaloacetate + Acetyl-CoA. Reaction R00354. No gene is listed for this step.

## Reductive pentose phosphate cycle (Calvin cycle) (module M00165, partly present)
1) CO2 + D-Ribulose 1,5-bisphosphate <=> 3-Phospho-D-glycerate. Reaction R00024. No gene is listed for this step.
2) 3-Phospho-D-glycerate <=> 3-Phospho-D-glyceroyl phosphate. ATP + 3-Phospho-D-glycerate <=> ADP + 3-Phospho-D-glyceroyl phosphate (R01512, EC 2.7.2.3). Catalysed by phosphoglycerate kinase: pgk (HKBT2_1533).
3) 3-Phospho-D-glyceroyl phosphate <=> D-Glyceraldehyde 3-phosphate. D-Glyceraldehyde 3-phosphate + Orthophosphate + NAD+ <=> 3-Phospho-D-glyceroyl phosphate + NADH + H+ (R01061, EC 1.2.1.12). Catalysed by glyceraldehyde 3-phosphate dehydrogenase (phosphorylating): gap (HKBT2_1532).
4) D-Glyceraldehyde 3-phosphate <=> Glycerone phosphate (R01015, EC 5.3.1.1). Catalysed by triosephosphate isomerase (TIM): tpiA (HKBT2_1534).
5) D-Glyceraldehyde 3-phosphate + Glycerone phosphate <=> D-Fructose 1,6-bisphosphate. D-Fructose 1,6-bisphosphate <=> Glycerone phosphate + D-Glyceraldehyde 3-phosphate (R01068, EC 4.1.2.13). Catalysed by fructose-bisphosphate aldolase, class II: fba (HKBT2_0379).
6) D-Fructose 1,6-bisphosphate <=> D-Fructose 6-phosphate. D-Fructose 1,6-bisphosphate + H2O <=> D-Fructose 6-phosphate + Orthophosphate (R00762, EC 3.1.3.11). Catalysed by fructose-1,6-bisphosphatase II: glpX (HKBT2_1171).
7) D-Fructose 6-phosphate + D-Glyceraldehyde 3-phosphate <=> D-Erythrose 4-phosphate + D-Xylulose 5-phosphate. Reaction R01067 (tkt), as in step 8 of module M00004.
8) D-Erythrose 4-phosphate + Glycerone phosphate <=> Sedoheptulose 1,7-bisphosphate. Sedoheptulose 1,7-bisphosphate <=> Glycerone phosphate + D-Erythrose 4-phosphate (R01829, EC 4.1.2.13). Catalysed by fructose-bisphosphate aldolase, class II: fba.
9) From the product of step 7: D-Erythrose 4-phosphate + D-Fructose 6-phosphate <=> Sedoheptulose 7-phosphate + D-Glyceraldehyde 3-phosphate. Reaction R08575 (tal), as in step 7 of module M00004.
10) From the product of step 8: Sedoheptulose 1,7-bisphosphate <=> Sedoheptulose 7-phosphate. Reaction R01845. No gene is listed for this step.
11) Sedoheptulose 7-phosphate + D-Glyceraldehyde 3-phosphate <=> D-Ribose 5-phosphate + D-Xylulose 5-phosphate. Reaction R01641 (tkt), as in step 6 of module M00004.
12) D-Ribose 5-phosphate <=> D-Ribulose 5-phosphate. Reaction R01056 (HKBT2_2606), as in step 5 of module M00004.
13) From the product of step 11: D-Xylulose 5-phosphate <=> D-Ribulose 5-phosphate. Reaction R01529 (rpe), as in step 4 of module M00004.
14) D-Ribulose 5-phosphate <=> D-Ribulose 1,5-bisphosphate. Reaction R01523. No gene is listed for this step.

## F420 biosynthesis, archaea (module M00378, partly present)
1) 5-Amino-6-(1-D-ribitylamino)uracil <=> 5-Amino-5-(4-hydroxybenzyl)-6-(D-ribitylimino)-5,6-dihydrouracil. 5-Amino-6-(1-D-ribitylamino)uracil + L-Tyrosine + S-Adenosyl-L-methionine <=> 5-Amino-5-(4-hydroxybenzyl)-6-(D-ribitylimino)-5,6-dihydrouracil + Iminoglycine + L-Methionine + 5'-Deoxyadenosine (R12161, EC 2.5.1.147). Catalysed by FO synthase: fbiC (HKBT2_1256).
2) 5-Amino-5-(4-hydroxybenzyl)-6-(D-ribitylimino)-5,6-dihydrouracil <=> 7,8-Didemethyl-8-hydroxy-5-deazariboflavin. 5-Amino-5-(4-hydroxybenzyl)-6-(D-ribitylimino)-5,6-dihydrouracil + S-Adenosyl-L-methionine <=> 7,8-Didemethyl-8-hydroxy-5-deazariboflavin + Ammonia + L-Methionine + 5'-Deoxyadenosine (R12162, EC 4.3.1.32). Catalysed by FO synthase: fbiC.
3) New starting compound: (2S)-2-Phospholactate <=> (2S)-Lactyl-2-diphospho-5'-guanosine. (2S)-2-Phospholactate + GTP <=> (2S)-Lactyl-2-diphospho-5'-guanosine + Diphosphate (R09397, EC 2.7.7.68). Catalysed by 2-phospho-L-lactate/phosphoenolpyruvate guanylyltransferase: HKBT2_3138.
4) (2S)-Lactyl-2-diphospho-5'-guanosine + 7,8-Didemethyl-8-hydroxy-5-deazariboflavin <=> Coenzyme F420-0. 7,8-Didemethyl-8-hydroxy-5-deazariboflavin + (2S)-Lactyl-2-diphospho-5'-guanosine <=> Coenzyme F420-0 + GMP (R09398, EC 2.7.8.28). Catalysed by LPPG:FO 2-phospho-L-lactate transferase: fbiA (HKBT2_3444).
5) Coenzyme F420-0 <=> Coenzyme F420-1. Coenzyme F420-0 + GTP + L-Glutamate <=> Coenzyme F420-1 + GDP + Orthophosphate (R09399, EC 6.3.2.31). Catalysed by dehydro coenzyme F420 reductase / coenzyme F420-0:L-glutamate ligase / coenzyme F420-1:gamma-L-glutamate ligase: fbiB (HKBT2_3445).
6) Coenzyme F420-1 <=> Coenzyme F420. Coenzyme F420-1 + GTP + L-Glutamate <=> Coenzyme F420 + GDP + Orthophosphate (R09400, EC 6.3.2.34). Catalysed by dehydro coenzyme F420 reductase / coenzyme F420-0:L-glutamate ligase / coenzyme F420-1:gamma-L-glutamate ligase: fbiB.

## Further reactions
Acetyl-CoA <=> Malonyl-CoA. ATP + Acetyl-CoA + HCO3- <=> ADP + Orthophosphate + Malonyl-CoA (R00742, EC 6.4.1.2). Catalysed by acetyl-CoA carboxylase biotin carboxyl carrier protein: HKBT2_3402; acetyl-CoA/propionyl-CoA/long-chain acyl-CoA carboxylase, biotin carboxylase, biotin carboxyl carrier protein: accA3 (HKBT2_3470); acetyl-CoA/propionyl-CoA carboxylase carboxyl transferase subunit: accD6 (HKBT2_2373).
3-Hydroxypropionyl-CoA <=> Propenoyl-CoA. 3-Hydroxypropionyl-CoA <=> Propenoyl-CoA + H2O (R03045, EC 4.2.1.17). Catalysed by enoyl-CoA hydratase: echA8 (HKBT2_1136), echA12 (HKBT2_1575), echA14 (HKBT2_2627), echA17 (HKBT2_3199); 3-hydroxyacyl-CoA dehydrogenase / enoyl-CoA hydratase / 3-hydroxybutyryl-CoA epimerase: fadB (HKBT2_0904).
Propanoyl-CoA <=> (S)-Methylmalonyl-CoA. ATP + Propanoyl-CoA + HCO3- <=> ADP + Orthophosphate + (S)-Methylmalonyl-CoA (R01859, EC 6.4.1.3). Catalysed by propionyl-CoA carboxylase alpha subunit: accA2 (HKBT2_1028); acetyl-CoA/propionyl-CoA/long-chain acyl-CoA carboxylase, biotin carboxylase, biotin carboxyl carrier protein: accA3; acetyl-CoA/propionyl-CoA carboxylase carboxyl transferase subunit: accD6; propionyl-CoA/long-chain acyl-CoA carboxylase carboxyl transferase subunit: accD5 (HKBT2_3465); acyl-CoA carboxylase epsilon subunit: HKBT2_3466.
(S)-Methylmalonyl-CoA <=> (R)-Methylmalonyl-CoA. (R)-Methylmalonyl-CoA <=> (S)-Methylmalonyl-CoA (R02765, EC 5.1.99.1). Catalysed by methylmalonyl-CoA/ethylmalonyl-CoA epimerase: HKBT2_1412.
(R)-Methylmalonyl-CoA <=> Succinyl-CoA (R00833, EC 5.4.99.2). Catalysed by methylmalonyl-CoA mutase: mutA (HKBT2_1597), mutB (HKBT2_1598).
Crotonoyl-CoA <=> (S)-3-Hydroxybutanoyl-CoA. (S)-3-Hydroxybutanoyl-CoA <=> Crotonoyl-CoA + H2O (R03026, EC 4.2.1.17). Catalysed by enoyl-CoA hydratase: echA8, echA12, echA14, echA17; 3-hydroxyacyl-CoA dehydrogenase / enoyl-CoA hydratase / 3-hydroxybutyryl-CoA epimerase: fadB.
(S)-3-Hydroxybutanoyl-CoA <=> Acetoacetyl-CoA. (S)-3-Hydroxybutanoyl-CoA + NAD+ <=> Acetoacetyl-CoA + NADH + H+ (R01975, EC 1.1.1.35). Catalysed by 3-hydroxyacyl-CoA dehydrogenase / enoyl-CoA hydratase / 3-hydroxybutyryl-CoA epimerase: fadB.
Acetoacetyl-CoA <=> Acetyl-CoA. 2 Acetyl-CoA <=> CoA + Acetoacetyl-CoA (R00238, EC 2.3.1.16, 2.3.1.9). Catalysed by acetyl-CoA C-acetyltransferase: fadA2 (HKBT2_0260), fadA (HKBT2_0903), HKBT2_0963, fadA3 (HKBT2_1140), fadA4 (HKBT2_1413), HKBT2_1964, ltp3 (HKBT2_3733), fadA5 (HKBT2_3756), fadA6 (HKBT2_3766); acetyl-CoA acyltransferase: fadA5 (HKBT2_3756), fadA6 (HKBT2_3766), ltp1 (HKBT2_2939).
2-Hydroxy-2,4-pentadienoate <=> 4-Hydroxy-2-oxopentanoate. 2-Hydroxy-2,4-pentadienoate + H2O <=> 4-Hydroxy-2-oxopentanoate (R02601, EC 4.2.1.80). Catalysed by 2-keto-4-pentenoate hydratase: mhpD (HKBT2_3746).
4-Hydroxy-2-oxopentanoate <=> Pyruvate + Acetaldehyde. Acetaldehyde + Pyruvate <=> 4-Hydroxy-2-oxopentanoate (R00750, EC 4.1.3.39). Catalysed by 4-hydroxy 2-oxovalerate aldolase: HKBT2_3680, HKBT2_3744.
Acetaldehyde <=> Acetyl-CoA. Acetaldehyde + CoA + NAD+ <=> Acetyl-CoA + NADH + H+ (R00228, EC 1.2.1.10). Catalysed by acetaldehyde dehydrogenase: HKBT2_3745.
(2S)-Ethylmalonyl-CoA <=> (2R)-Ethylmalonyl-CoA (R09979, EC 5.1.99.1). Catalysed by methylmalonyl-CoA/ethylmalonyl-CoA epimerase: HKBT2_1412.
Oxaloacetate + Acetyl-CoA <=> Citrate. Citrate + CoA <=> Acetyl-CoA + H2O + Oxaloacetate (R00351, EC 2.3.3.1, 2.3.3.5). Catalysed by citrate synthase: citA (HKBT2_0936), gltA2 (HKBT2_0943), gltA1.
Isocitrate <=> Oxalosuccinate. Isocitrate + NADP+ <=> Oxalosuccinate + NADPH + H+ (R01899, EC 1.1.1.42). Catalysed by isocitrate dehydrogenase: icd2, HKBT2_3531.
Oxalosuccinate <=> 2-Oxoglutarate. Oxalosuccinate <=> 2-Oxoglutarate + CO2 (R00268, EC 1.1.1.42). Catalysed by isocitrate dehydrogenase: icd2, HKBT2_3531.
2-Oxoglutarate <=> L-Glutamate. L-Glutamate + NADP+ + H2O <=> 2-Oxoglutarate + Ammonia + NADPH + H+ (R00248, EC 1.4.1.13). Catalysed by glutamate synthase (NADPH) large chain: gltB (HKBT2_4084); glutamate synthase (NADPH) small chain: gltD (HKBT2_4083).
5-Aminopentanoate <=> 5-Oxopentanoate. 5-Aminopentanoate + 2-Oxoglutarate <=> 5-Oxopentanoate + L-Glutamate (R02274, EC 2.6.1.48). Catalysed by 4-aminobutyrate aminotransferase / (S)-3-amino-2-methylpropionate transaminase / 5-aminovalerate transaminase: gabT (HKBT2_2734).
5-Oxopentanoate <=> Glutarate. 5-Oxopentanoate + NAD+ + H2O <=> Glutarate + NADH + H+ (R02401, EC 1.2.1.20). Catalysed by succinate-semialdehyde dehydrogenase / glutarate-semialdehyde dehydrogenase: gabD1 (HKBT2_0250), gabD2 (HKBT2_1833).
Glutaryl-CoA <=> Crotonoyl-CoA. Glutaryl-CoA + Electron-transferring flavoprotein <=> Crotonoyl-CoA + Reduced electron-transferring flavoprotein + CO2 (R02488, EC 1.3.8.6). Catalysed by glutaryl-CoA dehydrogenase: fadE7 (HKBT2_0415).
L-2-Aminoadipate 6-semialdehyde <=> L-2-Aminoadipate (R13037). Catalysed by L-aminoadipate-semialdehyde dehydrogenase: pcd (HKBT2_3478).
Glycine <=> L-Serine. 5,10-Methylenetetrahydrofolate + Glycine + H2O <=> Tetrahydrofolate + L-Serine (R00945, EC 2.1.2.1). Catalysed by glycine hydroxymethyltransferase: glyA2 (HKBT2_0077), glyA (HKBT2_1164).
D-Glycerate <=> 2-Phospho-D-glycerate. D-Glycerate + ATP <=> 2-Phospho-D-glycerate + ADP (R08572, EC 2.7.1.165). Catalysed by glycerate 2-kinase: HKBT2_2327.
2-Phospho-D-glycerate <=> Phosphoenolpyruvate. 2-Phospho-D-glycerate <=> Phosphoenolpyruvate + H2O (R00658, EC 4.2.1.11). Catalysed by enolase 1/2/3: HKBT2_1080.
trans-Cinnamate <=> cis-3-(3-Carboxyethenyl)-3,5-cyclohexadiene-1,2-diol. trans-Cinnamate + Oxygen + NADH + H+ <=> cis-3-(3-Carboxyethenyl)-3,5-cyclohexadiene-1,2-diol + NAD+ (R06783, EC 1.14.12.19). Catalysed by 3-phenylpropionate/trans-cinnamate dioxygenase ferredoxin reductase component: HKBT2_1966.
5-Carboxy-2-pentenoyl-CoA <=> (3S)-3-Hydroxyadipyl-CoA. 5-Carboxy-2-pentenoyl-CoA + H2O <=> (3S)-3-Hydroxyadipyl-CoA (R06942, EC 4.2.1.17). Catalysed by enoyl-CoA hydratase: echA8, echA12, echA14, echA17; 3-hydroxyacyl-CoA dehydrogenase / enoyl-CoA hydratase / 3-hydroxybutyryl-CoA epimerase: fadB.
(3S)-3-Hydroxyadipyl-CoA <=> 3-Oxoadipyl-CoA. (3S)-3-Hydroxyadipyl-CoA + NAD+ <=> 3-Oxoadipyl-CoA + NADH + H+ (R06941, EC 1.1.1.157, 1.1.1.35). Catalysed by 3-hydroxybutyryl-CoA dehydrogenase: HKBT2_0486, fadB3 (HKBT2_1815); 3-hydroxyacyl-CoA dehydrogenase / enoyl-CoA hydratase / 3-hydroxybutyryl-CoA epimerase: fadB.
3-Oxoadipyl-CoA <=> Succinyl-CoA. Succinyl-CoA + Acetyl-CoA <=> CoA + 3-Oxoadipyl-CoA (R00829, EC 2.3.1.16). Catalysed by acetyl-CoA acyltransferase: fadA5, fadA6, ltp1.
Acetate <=> Acetyl-CoA. ATP + Acetate + CoA <=> AMP + Diphosphate + Acetyl-CoA (R00235, EC 6.2.1.1). Catalysed by acetyl-CoA synthetase: acs (HKBT2_3879).
10-Formyltetrahydrofolate <=> 5,10-Methenyltetrahydrofolate. 5,10-Methenyltetrahydrofolate + H2O <=> 10-Formyltetrahydrofolate + H+ (R01655, EC 3.5.4.9). Catalysed by methylenetetrahydrofolate dehydrogenase (NADP+) / methenyltetrahydrofolate cyclohydrolase: folD (HKBT2_3551).
5,10-Methenyltetrahydrofolate <=> 5,10-Methylenetetrahydrofolate. 5,10-Methylenetetrahydrofolate + NADP+ <=> 5,10-Methenyltetrahydrofolate + NADPH (R01220, EC 1.5.1.5). Catalysed by methylenetetrahydrofolate dehydrogenase (NADP+) / methenyltetrahydrofolate cyclohydrolase: folD.
(2R)-3-Sulfolactate <=> 3-Sulfopyruvate. (2R)-3-Sulfolactate + NAD+ <=> 3-Sulfopyruvate + NADH + H+ (R07136, EC 1.1.1.37). Catalysed by malate dehydrogenase: mdh.
L-Aspartate <=> 4-Phospho-L-aspartate. ATP + L-Aspartate <=> ADP + 4-Phospho-L-aspartate (R00480, EC 2.7.2.4). Catalysed by aspartate kinase: ask (HKBT2_3925).
4-Phospho-L-aspartate <=> L-Aspartate 4-semialdehyde. L-Aspartate 4-semialdehyde + Orthophosphate + NADP+ <=> 4-Phospho-L-aspartate + NADPH + H+ (R02291, EC 1.2.1.11). Catalysed by aspartate-semialdehyde dehydrogenase: asd (HKBT2_3924).
3-Oxopropanoate <=> Acetyl-CoA. 3-Oxopropanoate + CoA + NAD+ <=> Acetyl-CoA + CO2 + NADH + H+ (R00705, EC 1.2.1.18, 1.2.1.27). Catalysed by malonate-semialdehyde dehydrogenase (acetylating) / methylmalonate-semialdehyde dehydrogenase: mmsA (HKBT2_0792).
3-Oxopropanoate <=> Acetyl-CoA. 3-Oxopropanoate + CoA + NADP+ <=> Acetyl-CoA + CO2 + NADPH + H+ (R00706, EC 1.2.1.18). Catalysed by malonate-semialdehyde dehydrogenase (acetylating) / methylmalonate-semialdehyde dehydrogenase: mmsA.
D-Fructose 6-phosphate <=> D-Fructose 1,6-bisphosphate. ATP + D-Fructose 6-phosphate <=> ADP + D-Fructose 1,6-bisphosphate (R00756, EC 2.7.1.11). Catalysed by 6-phosphofructokinase 2: pfkB (HKBT2_2143); ATP-dependent phosphofructokinase / diphosphate-dependent phosphofructokinase: pfkA (HKBT2_3167).
Acetaldehyde <=> Acetate. Acetaldehyde + NAD+ + H2O <=> Acetate + NADH + H+ (R00710, EC 1.2.1.3). Catalysed by aldehyde dehydrogenase (NAD+): HKBT2_0158, HKBT2_0239, aldA (HKBT2_0808).
Acetaldehyde <=> Acetate. Acetaldehyde + NADP+ + H2O <=> Acetate + NADPH + H+ (R00711, EC 1.2.1.-). Catalysed by aldehyde dehydrogenase: HKBT2_0476.
Glycolate <=> Glyoxylate. Glycolate + Oxygen <=> Glyoxylate + Hydrogen peroxide (R00475, EC 1.1.3.15). Catalysed by glycolate dehydrogenase FAD-linked subunit: HKBT2_1341, HKBT2_2404.
Glycolate <=> Glyoxylate. Glycolate + Acceptor <=> Glyoxylate + Reduced acceptor (R00476, EC 1.1.99.14). Catalysed by glycolate dehydrogenase FAD-linked subunit: HKBT2_1341, HKBT2_2404.
(S)-Malate <=> Glyoxylate. (S)-Malate + CoA <=> Acetyl-CoA + H2O + Glyoxylate (R00472, EC 2.3.3.9). Catalysed by malate synthase: glcB (HKBT2_1934).
Pyruvate <=> Phosphoenolpyruvate. ATP + Pyruvate <=> ADP + Phosphoenolpyruvate (R00200, EC 2.7.1.40). Catalysed by pyruvate kinase: pykA (HKBT2_1713).
Phosphoenolpyruvate <=> Enolpyruvoyl-2-diphospho-5'-guanosine. Phosphoenolpyruvate + GTP <=> Enolpyruvoyl-2-diphospho-5'-guanosine + Diphosphate (R12646, EC 2.7.7.105). Catalysed by 2-phospho-L-lactate/phosphoenolpyruvate guanylyltransferase: HKBT2_3138.
Enolpyruvoyl-2-diphospho-5'-guanosine + 7,8-Didemethyl-8-hydroxy-5-deazariboflavin <=> Dehydro coenzyme F420-0. Enolpyruvoyl-2-diphospho-5'-guanosine + 7,8-Didemethyl-8-hydroxy-5-deazariboflavin <=> GMP + Dehydro coenzyme F420-0 (R12648, EC 2.7.8.28). Catalysed by LPPG:FO 2-phospho-L-lactate transferase: fbiA.
Dehydro coenzyme F420-0 <=> Coenzyme F420-0. Coenzyme F420-0 + FMN <=> Dehydro coenzyme F420-0 + Reduced FMN (R12720, EC 1.3.8.17). Catalysed by dehydro coenzyme F420 reductase / coenzyme F420-0:L-glutamate ligase / coenzyme F420-1:gamma-L-glutamate ligase: fbiB.
Pyruvate <=> Acetyl-CoA. Pyruvate + CoA + NAD+ <=> Acetyl-CoA + CO2 + NADH + H+ (R00209, EC 1.2.1.104). Catalysed by pyruvate dehydrogenase E1 component: aceE (HKBT2_2366); dihydrolipoyl dehydrogenase: lpd (HKBT2_0480); pyruvate dehydrogenase E2 component (dihydrolipoyllysine-residue acetyltransferase): dlaT (HKBT2_2337).
Succinate semialdehyde <=> Succinate. Succinate semialdehyde + NAD+ + H2O <=> Succinate + NADH + H+ (R00713, EC 1.2.1.16). Catalysed by succinate-semialdehyde dehydrogenase / glutarate-semialdehyde dehydrogenase: gabD1, gabD2.
Succinate semialdehyde <=> Succinate. Succinate semialdehyde + NADP+ + H2O <=> Succinate + NADPH + H+ (R00714, EC 1.2.1.16, 1.2.1.79). Catalysed by succinate-semialdehyde dehydrogenase / glutarate-semialdehyde dehydrogenase: gabD1, gabD2.
(S)-3-Hydroxybutanoyl-CoA <=> Acetoacetyl-CoA. (S)-3-Hydroxybutanoyl-CoA + NADP+ <=> Acetoacetyl-CoA + NADPH + H+ (R01976, EC 1.1.1.157). Catalysed by 3-hydroxybutyryl-CoA dehydrogenase: HKBT2_0486, fadB3.
Oxaloacetate <=> Phosphoenolpyruvate. GTP + Oxaloacetate <=> GDP + Phosphoenolpyruvate + CO2 (R00431, EC 4.1.1.32). Catalysed by phosphoenolpyruvate carboxykinase (GTP): pckA (HKBT2_0227).
Oxaloacetate <=> Phosphoenolpyruvate. ITP + Oxaloacetate <=> IDP + Phosphoenolpyruvate + CO2 (R00726, EC 4.1.1.32). Catalysed by phosphoenolpyruvate carboxykinase (GTP): pckA.
L-Glutamate <=> L-Glutamine. 2 L-Glutamate + NADP+ <=> L-Glutamine + 2-Oxoglutarate + NADPH + H+ (R00114, EC 1.4.1.13). Catalysed by glutamate synthase (NADPH) large chain: gltB; glutamate synthase (NADPH) small chain: gltD.
L-Glutamate <=> 2-Oxoglutarate. L-Glutamate + NAD+ + H2O <=> 2-Oxoglutarate + Ammonia + NADH + H+ (R00243, EC 1.4.1.2). Catalysed by glutamate dehydrogenase: gdh (HKBT2_2618).
2-Oxoglutarate <=> Succinyl-CoA. 2-Oxoglutarate + CoA + NAD+ <=> Succinyl-CoA + CO2 + NADH + H+ (R08549, EC 1.2.1.105). Catalysed by dihydrolipoyl dehydrogenase: lpd; multifunctional 2-oxoglutarate metabolism enzyme: kgd (HKBT2_1332).
L-Glutamate <=> 4-Aminobutanoate. L-Glutamate <=> 4-Aminobutanoate + CO2 (R00261, EC 4.1.1.15). Catalysed by glutamate decarboxylase: gadB (HKBT2_3643).
4-Aminobutanoate <=> Succinate semialdehyde. 4-Aminobutanoate + 2-Oxoglutarate <=> Succinate semialdehyde + L-Glutamate (R01648, EC 2.6.1.19). Catalysed by 4-aminobutyrate aminotransferase / (S)-3-amino-2-methylpropionate transaminase / 5-aminovalerate transaminase: gabT.
L-Glutamate <=> L-Glutamyl-tRNA(Glu). tRNA(Glu) + L-Glutamate + ATP <=> L-Glutamyl-tRNA(Glu) + Diphosphate + AMP (R05578, EC 6.1.1.17). Catalysed by glutamyl-tRNA synthetase: gltX (HKBT2_3147).
L-Glutamyl-tRNA(Glu) <=> (S)-4-Amino-5-oxopentanoate. L-Glutamyl-tRNA(Glu) + NADPH + H+ <=> (S)-4-Amino-5-oxopentanoate + tRNA(Glu) + NADP+ (R04109, EC 1.2.1.70). Catalysed by glutamyl-tRNA reductase: hemA (HKBT2_0531).
(S)-4-Amino-5-oxopentanoate <=> 5-Aminolevulinate. 5-Aminolevulinate <=> (S)-4-Amino-5-oxopentanoate (R02272, EC 5.4.3.8). Catalysed by glutamate-1-semialdehyde 2,1-aminomutase: hemL (HKBT2_0546).
5-Aminolevulinate <=> Porphobilinogen. 2 5-Aminolevulinate <=> Porphobilinogen + 2 H2O (R00036, EC 4.2.1.24). Catalysed by porphobilinogen synthase: hemB (HKBT2_0534).
Porphobilinogen <=> Hydroxymethylbilane. 4 Porphobilinogen + H2O <=> Hydroxymethylbilane + 4 Ammonia (R00084, EC 2.5.1.61). Catalysed by hydroxymethylbilane synthase: HKBT2_0532.
Hydroxymethylbilane <=> Uroporphyrinogen III. Hydroxymethylbilane <=> Uroporphyrinogen III + H2O (R03165, EC 4.2.1.75). Catalysed by uroporphyrinogen-III synthase: HKBT2_0277; uroporphyrinogen III methyltransferase / synthase: hemD (HKBT2_0533).
Uroporphyrinogen III <=> Precorrin 2. 2 S-Adenosyl-L-methionine + Uroporphyrinogen III <=> 2 S-Adenosyl-L-homocysteine + Precorrin 2 (R03194, EC 2.1.1.107). Catalysed by uroporphyrin-III C-methyltransferase / precorrin-2 dehydrogenase / sirohydrochlorin ferrochelatase: cysG (HKBT2_2995); uroporphyrinogen III methyltransferase / synthase: hemD.
Precorrin 2 <=> Sirohydrochlorin. Precorrin 2 + NAD+ <=> Sirohydrochlorin + NADH + H+ (R03947, EC 1.3.1.76). Catalysed by uroporphyrin-III C-methyltransferase / precorrin-2 dehydrogenase / sirohydrochlorin ferrochelatase: cysG.
Isocitrate <=> Glyoxylate. Isocitrate <=> Succinate + Glyoxylate (R00479, EC 4.1.3.1). Catalysed by isocitrate/methylisocitrate lyase: icl.
3-Phospho-D-glycerate <=> 3-Phosphonooxypyruvate. 3-Phospho-D-glycerate + NAD+ <=> 3-Phosphonooxypyruvate + NADH + H+ (R01513, EC 1.1.1.95). Catalysed by D-3-phosphoglycerate dehydrogenase / 2-oxoglutarate reductase: serA2 (HKBT2_0765), serA1 (HKBT2_3151).
D-Fructose 6-phosphate <=> D-Fructose 1,6-bisphosphate. Diphosphate + D-Fructose 6-phosphate <=> Orthophosphate + D-Fructose 1,6-bisphosphate (R00764, EC 2.7.1.90). Catalysed by ATP-dependent phosphofructokinase / diphosphate-dependent phosphofructokinase: pfkA.
D-Ribose 5-phosphate <=> 5-Phospho-alpha-D-ribose 1-diphosphate. ATP + D-Ribose 5-phosphate <=> AMP + 5-Phospho-alpha-D-ribose 1-diphosphate (R01049, EC 2.7.6.1). Catalysed by ribose-phosphate pyrophosphokinase: prsA (HKBT2_1074).
L-Serine <=> O-Acetyl-L-serine. L-Serine + Acetyl-CoA <=> O-Acetyl-L-serine + CoA (R00586, EC 2.3.1.30). Catalysed by serine O-acetyltransferase: cysE (HKBT2_2465).
Hydrogen sulfide + O-Acetyl-L-serine <=> Acetate + L-Cysteine. O-Acetyl-L-serine + Hydrogen sulfide <=> L-Cysteine + Acetate (R00897, EC 2.5.1.47). Catalysed by cysteine synthase: cysK1 (HKBT2_2464), HKBT2_3898.
